Cardiolipin Biosynthesis CL(18:2(9Z,12Z)/18:4(6Z,9Z,12Z,15Z)/20:5(5Z,8Z,11Z,14Z,17Z)/22:5(7Z,10Z,13Z,16Z,19Z)) (SMP0657769)

Organism: Rattus norvegicus
Category: Metabolite Pathway / Metabolic

Summary:
Cardiolipin (CL) is an important component of the inner mitochondrial membrane where it constitutes about 20% of the total lipid composition. It is essential for the optimal function of numerous enzymes that are involved in mitochondrial energy metabolism (Wikipedia). Cardiolipin biosynthesis occurs mainly in the mitochondria, but there also exists an alternative synthesis route for CDP-diacylglycerol that takes place in the endoplasmic reticulum. This second route may supplement this pathway. All membrane-localized enzymes are coloured dark green in the image. First, dihydroxyacetone phosphate (or glycerone phosphate) from glycolysis is used by the cytosolic enzyme glycerol-3-phosphate dehydrogenase [NAD(+)] to synthesize sn-glycerol 3-phosphate. Second, the mitochondrial outer membrane enzyme glycerol-3-phosphate acyltransferase esterifies an acyl-group to the sn-1 position of sn-glycerol 3-phosphate to form 1-acyl-sn-glycerol 3-phosphate (lysophosphatidic acid or LPA). Third, the enzyme 1-acyl-sn-glycerol-3-phosphate acyltransferase converts LPA into phosphatidic acid (PA or 1,2-diacyl-sn-glycerol 3-phosphate) by esterifying an acyl-group to the sn-2 position of the glycerol backbone. PA is then transferred to the inner mitochondrial membrane to continue cardiolipin synthesis. Fourth, magnesium-dependent phosphatidate cytidylyltransferase catalyzes the conversion of PA into CDP-diacylglycerol. Fifth, CDP-diacylglycerol--glycerol-3-phosphate 3-phosphatidyltransferase synthesizes phosphatidylglycerophosphate (PGP). Sixth, phosphatidylglycerophosphatase and protein-tyrosine phosphatase dephosphorylates PGP to form phosphatidylglycerol (PG). Last, cardiolipin synthase catalyzes the synthesis of cardiolipin by transferring a phosphatidyl group from a second CDP-diacylglycerol to PG. It requires a divalent metal cation cofactor.

References:
PMID 15057822, PMID 22673903, PMID 15489334, PMID 15632090